One subsystem of AGORA2 Cutibacterium acnes HL005PA4, a genome-scale metabolic model of Cutibacterium acnes HL005PA4, version 2.01: 30 reactions and 31 genes.

- chorismate + L-glutamine => 4-amino-4-deoxychorismate + L-glutamate in the cytosol. 4-amino-4-deoxychorismate synthase (EC 2.6.1.85), encoded by 765099.3.110_21_22.peg or 765099.3.110_21_22.peg. MetaNetX MNXR30623.
- 4-amino-4-deoxychorismate => 4-Aminobenzoate + H+ + Pyruvate in the cytosol. 4-aminobenzoate synthase (EC 4.1.3.38), encoded by 765099.3.96.peg. MetaNetX MNXR467.
- 2-Amino-4-hydroxy-6-hydroxymethyl-7,8-dihydropteridine + 4-Aminobenzoate => Dihydropteroate + H2O in the cytosol. dihydropteroate synthase (EC 2.5.1.15), encoded by (WP_002517047.1 or HMPREF9597_RS07585) or WP_002516846.1. MetaNetX MNXR1587.
- ATP + Dihydropteroate + L-glutamate => ADP + 7,8-Dihydrofolate + H+ + phosphate in the cytosol. dihydrofolate synthase (EC 6.3.2.12), encoded by 765099.3.1516_11_19.peg. MetaNetX MNXR32670.
- 7,8-Dihydrofolate + NADP+ <=> Folate + NADPH in the cytosol. dihydrofolate reductase (EC 1.5.1.3), encoded by HMPREF9597_RS00030. MetaNetX MNXR2269.
- 7,8-Dihydrofolate + H+ + NADPH <=> NADP+ + 5,6,7,8-Tetrahydrofolate in the cytosol. Dihydrofolate Reductase (EC 1.5.1.3), encoded by 765099.3.2388_12.peg. Rhea 15012; KEGG R00939; MetaNetX MNXR97401.
- 5-formyltetrahydrofolate(2-) + L-glutamate <=> H+ + N-Formyl-L-glutamate + 5,6,7,8-Tetrahydrofolate in the cytosol. 5-Formyltetrahydrofolate:L-glutamate N-formiminotransferase, encoded by WP_002517988.1 or HMPREF9597_RS0111285.
- ATP + L-glutamate + 5,6,7,8-Tetrahydrofolate => ADP + H+ + phosphate + Tetrahydrofolyl-[Glu](2) in the cytosol. TetrahydrofolateL-glutamate gamma-ligase (ADP-forming) (EC 6.3.2.17), encoded by 765099.3.1516_11_19.peg. MetaNetX MNXR82872.
- ATP + Formate + 5,6,7,8-Tetrahydrofolate => 10-Formyltetrahydrofolate + ADP + phosphate in the cytosol. Formate-Tetrahydrofolate Ligase (EC 6.3.2.17), encoded by WP_032496461.1 or HMPREF9597_RS08655. MetaNetX MNXR2319.
- 10-Formyltetrahydrofolate + ATP + 4 L-glutamate => 10-formyltetrahydrofolate-[Glu](5) + ADP + 3 H2O + H+ + phosphate in the cytosol. Folylpolyglutamate Synthetase (10Fthf) (EC 6.3.2.17), encoded by HMPREF9597_RS03995 and HMPREF9597_RS03995. MetaNetX MNXR81305.
- 10-Formyltetrahydrofolate + H2O => Formate + H+ + 5,6,7,8-Tetrahydrofolate in the cytosol. formyltetrahydrofolate deformylase (EC 3.5.1.10), encoded by WP_002516034.1 or HMPREF9597_RS00355. MetaNetX MNXR2317.
- 5-Formiminotetrahydrofolate + L-glutamate <=> N-Formimidoyl-L-glutamate + H+ + 5,6,7,8-Tetrahydrofolate in the cytosol. Glutamate formiminotransferase (EC 2.1.2.5) @ Glutamate formyltransferase, encoded by WP_002517988.1 or HMPREF9597_RS0111285. MetaNetX MNXR32839.
- Glycine + NAD+ + 5,6,7,8-Tetrahydrofolate => CO2 + 5,10-Methylenetetrahydrofolate + NADH + Ammonium in the cytosol. Glycine Cleavage System (EC 2.1.2.10), encoded by HMPREF9597_RS00390 or WP_002515979.1. MetaNetX MNXR83036.
- 5-Methyltetrahydrofolate + NADP+ <=> 2 H+ + 5,10-Methylenetetrahydrofolate + NADPH in the cytosol. methylenetetrahydrofolate reductase NADPH2 (EC 1.5.1.20), encoded by HMPREF9597_RS0111350. MetaNetX MNXR3645.
- 5,10-Methylenetetrahydrofolate + NADP+ <=> 5,10-Methenyltetrahydrofolate + NADPH in the cytosol. Methylenetetrahydrofolate Dehydrogenase (NADP) (EC 1.5.1.5), encoded by HMPREF9597_RS00370 and HMPREF9597_RS00370. Rhea 22815; KEGG R01220; MetaNetX MNXR101749.
- 5-formyltetrahydrofolate(2-) + H+ <=> H2O + 5,10-Methenyltetrahydrofolate in the cytosol. aminomethyltransferase, encoded by WP_002515979.1 or HMPREF9597_RS00390. MetaNetX MNXR2272.
- H2O + 5,10-Methenyltetrahydrofolate <=> 10-Formyltetrahydrofolate + H+ in the cytosol. Methenyltetrahydrofolate Cyclohydrolase (EC 3.5.4.9), encoded by (WP_032496461.1 or HMPREF9597_RS08655) or (HMPREF9597_RS00370 and HMPREF9597_RS00370). Rhea 23703; KEGG R01655; MetaNetX MNXR101748.
- N2-Formyl-N1-(5-phospho-D-ribosyl)glycinamide + 2 H+ + 5,6,7,8-Tetrahydrofolate <=> N1-(5-Phospho-D-ribosyl)glycinamide + H2O + 5,10-Methenyltetrahydrofolate in the cytosol. rxn03005, encoded by WP_002515979.1 or HMPREF9597_RS00390.
- 2-Amino-4-hydroxy-6-hydroxymethyl-7,8-dihydropteridine diphosphate + 4-Aminobenzoate => Dihydropteroate + Diphosphate in the cytosol. dihydropteroate synthase (EC 2.5.1.15), encoded by 765099.3.740.peg. MetaNetX MNXR69004.
- 7,8-dihydroneopterin 3-triphosphate(4-) + 3 H2O => Dihydroneopterin + 2 H+ + 3 phosphate in the cytosol. alkaline phosphatase (Dihydroneopterin) (EC 3.1.3.1), encoded by WP_002515785.1 or WP_002524882.1 or WP_002515940.1 or WP_002515873.1. MetaNetX MNXR603.
- Dihydroneopterin => 2-Amino-4-hydroxy-6-hydroxymethyl-7,8-dihydropteridine + glycolaldehyde in the cytosol. dihydroneopterin aldolase (EC 4.1.2.25), encoded by 765099.3.741_7.peg. MetaNetX MNXR1567.
- 2-Amino-4-hydroxy-6-hydroxymethyl-7,8-dihydropteridine + ATP => 2-Amino-4-hydroxy-6-hydroxymethyl-7,8-dihydropteridine diphosphate + AMP + H+ in the cytosol. 2-amino-4-hydroxy-6-hydroxymethyldihydropteridine diphosphokinase (EC 2.7.6.3), encoded by 765099.3.742.peg. MetaNetX MNXR55638.
- meso-2,6-Diaminoheptanedioate + H2O + NADP+ <=> H+ + L-2-Amino-6-oxopimelate + NADPH + Ammonium in the cytosol. Meso-diaminopimelate D-dehydrogenase (EC 1.4.1.16), encoded by 765099.3.1069.peg. MetaNetX MNXR93769.
- 7,8-dihydroneopterin 3-triphosphate(4-) + H2O => Dihydroneopterin monophosphate + H+ + Diphosphate in the cytosol. Dihydroneopterin triphosphate pyrophosphatase (EC 3.6.1.-), no gene assigned. MetaNetX MNXR1717.
- Dihydroneopterin monophosphate + H2O => Dihydroneopterin + phosphate in the cytosol. Dihydroneopterin monophosphate dephosphorylase (EC 3.6.1.-), no gene assigned. MetaNetX MNXR1716.
- 5-formyltetrahydrofolate(2-) + ATP => ADP + 5,10-Methenyltetrahydrofolate + phosphate in the cytosol. 5-Formethyltetrahydrofolate Cyclo-Ligase (EC 6.3.3.2), encoded by (WP_002517401.1 or HMPREF9597_RS06560) or HMPREF9597_RS10965. Rhea 10491; KEGG R02301; MetaNetX MNXR99668.
- GTP + H2O => Formamidopyrimidine nucleoside triphosphate in the cytosol. GTP 7, 8-8, 9-Dihydrolase (EC 3.5.4.16), encoded by HMPREF9597_RS07625. MetaNetX MNXR2834.
- Formamidopyrimidine nucleoside triphosphate + H2O => 2,5-Diaminopyrimidine nucleoside triphosphate + Formate + H+ in the cytosol. Formamidopyrimidine Nucleoside Triphosphate 7, 8-8, 9-Dihydrolase (EC 3.5.4.16), encoded by HMPREF9597_RS07625. MetaNetX MNXR85297.
- 2,5-Diaminopyrimidine nucleoside triphosphate => 2,5-Diamino-6-(5-triphosphoryl-3,4-trihydroxy-2-oxopentyl)- amino-4-oxopyrimidine in the cytosol. GTP 7, 8-8, 9-Dihydrolase (EC 3.5.4.16), encoded by HMPREF9597_RS07625. MetaNetX MNXR74388.
- 7,8-dihydroneopterin 3-triphosphate(4-) + H2O => 2,5-Diamino-6-(5-triphosphoryl-3,4-trihydroxy-2-oxopentyl)- amino-4-oxopyrimidine in the cytosol. 2-Amino-4-Hydroxy-6- (Erythro-1, 2, 3-Trihydroxypropyl) Dihydropteridine Triphosphate 7, 8-8, 9-Dihydrolase (EC 3.5.4.16), encoded by HMPREF9597_RS07625. MetaNetX MNXR74304.

Genes: WP_002517988.1, HMPREF9597_RS0111285, 765099.3.96.peg, 765099.3.110_21_22.peg, WP_002515785.1, WP_002524882.1, WP_002515940.1, WP_002515873.1, 765099.3.1069.peg, HMPREF9597_RS00030, 765099.3.2388_12.peg, 765099.3.1516_11_19.peg, 765099.3.741_7.peg, WP_002517047.1, HMPREF9597_RS07585, WP_002516846.1, 765099.3.740.peg, WP_002515979.1, HMPREF9597_RS00390, HMPREF9597_RS03995, WP_002517401.1, HMPREF9597_RS06560, HMPREF9597_RS10965, WP_002516034.1, HMPREF9597_RS00355, WP_032496461.1, HMPREF9597_RS08655, 765099.3.742.peg, HMPREF9597_RS0111350, HMPREF9597_RS00370, HMPREF9597_RS07625

Subsystem: Folate metabolism